modelSCE_PH20 (edkerk/pcSecYeastSpecies): Reactions with no subsystem (part 57 of 132)
Organism: Saccharomyces cerevisiae S288C
21264 reactions and 874 genes.

reaction | equation | compartment | EC | gene rule | PMID
YHR204W_GLNG_Golgi_N_linked_glycosylation_I_sec_Och1p_complex: YHR204W M8 GLNG Golgi N linked glycosylation I sec Och1p complex | 4 GDP-alpha-D-mannose + YHR204W_M8 -> 4 GDP + YHR204W_M8_GNG_G1 | Golgi | - | - | -
YHR204W_GLNG_Golgi_N_linked_glycosylation_II_sec_MPOLI_complex: YHR204W M8 GLNG Golgi N linked glycosylation II sec MPOLI complex | 36 GDP-alpha-D-mannose + YHR204W_M8_GNG_G1 -> 36 GDP + YHR204W_M8_GNG_G2 | Golgi | - | - | -
YHR204W_GLNG_Golgi_N_linked_glycosylation_III_sec_MPoLII_complex: YHR204W M8 GLNG Golgi N linked glycosylation III sec MPoLII complex | 120 GDP-alpha-D-mannose + YHR204W_M8_GNG_G2 -> 120 GDP + YHR204W_M8_GNG_G3 | Golgi | - | - | -
YHR204W_GLNG_Golgi_N_linked_glycosylation_II_sec_Mnn1p_Mnn2p_Mnn5p_complex: YHR204W M8 GLNG Golgi N linked glycosylation II sec Mnn1p Mnn2p Mnn5p complex | 4 GDP-alpha-D-mannose + YHR204W_M8_GNG_G3 -> 4 GDP + YHR204W_M8_GNG_G4 | Golgi | - | - | -
YHR204W_Mature: YHR204W_M8_GNG_G4 Mature | YHR204W_M8_GNG_G4 -> YHR204W_M8_GNG_G4_mature | Golgi | - | - | -
YHR204W_GLER3_Final_demand: YHR204W_M8_GNG_G4_mature_GLER3_final demand | YHR204W_mature -> YHR204W_folding | endoplasmic reticulum | - | - | -
YIL004C_misfold_ERAD_sec_Kar2p_complex: YIL004C ERAD misfold sec Kar2p complex | 4 H2O + 4 ATP + YIL004C -> 4 H+ + 4 phosphate + 4 ADP + YIL004C_misf | endoplasmic reticulum | - | - | -
YIL004C_ERAD2B | YIL004C_misf -> YIL004C_misf_G1 | endoplasmic reticulum | - | - | -
YIL004C_ERAD3B: YIL004C_ER no real function3 | YIL004C_misf_G1 -> YIL004C_misf_G2 | endoplasmic reticulum | - | - | -
YIL004C_ERAD4B: YIL004C_ER no real function4 | YIL004C_misf_G2 -> YIL004C_misf_G3 | endoplasmic reticulum | - | - | -
YIL004C_ERAD5B: YIL004C_GPImisfoldII | YIL004C_misf_G3 -> YIL004C_misf_G4 | endoplasmic reticulum | - | - | -
YIL004C_ERADM_sec_Cue1p_Ubc6p_Ubc7p_Hrd1p_Hrd3p_Der1p_complex: YIL004C sec Cue1p Ubc6p Ubc7p Hrd1p Hrd3p Der1p complex | YIL004C_misf_G4 -> YIL004C_misf_G5 | endoplasmic reticulum | - | - | -
YIL004C_ERADM2_sec_Cue1p_Ubc6p_Ubc7p_Doa10p_complex | YIL004C_misf_G4 -> YIL004C_misf_G5 | endoplasmic reticulum | - | - | -
YIL004C_cycle_accumulation | YIL004C_misf -> YIL004C_misf2 | endoplasmic reticulum | - | - | -
YIL004C_cycle_accumulation_sec_acc_Kar2p_complex: YIL004C cycle accumulation sec acc kar2p complex | 40 H2O + 40 ATP + YIL004C_misf2 -> 40 H+ + 40 phosphate + 40 ADP + YIL004C_misfolding_acc | endoplasmic reticulum | - | - | -
YIL004C_ERAD7C_sec_Dsk2p_Rad23p_Uba1p_complex: YIL004C ERAD sec Dsk2p Rad23p Uba1p complex | YIL004C_misf_G6 -> YIL004C_misfolding | cytoplasm | - | - | -
YIL004C_degradation_misfolding_c | YIL004C_misfolding -> YIL004C_subunit | cytoplasm | - | - | -
r_YIL004C_subunit_degradation | 184 H2O + 184 ATP + YIL004C_subunit -> 184 H+ + 184 phosphate + 5 L-glutamate + 9 L-methionine + 8 L-alanine + 8 L-glutamine + 184 ADP + 9 L-aspartate + 14 L-glycine + 8 L-arginine + 6 L-asparagine + 18 L-serine + L-histidine + 8 L-isoleucine + L-proline + 10 L-threonine + 3 L-tryptophan + 2 L-tyrosine + 13 L-leucine + 7 L-lysine + 8 L-phenylalanine + 5 L-valine | cytoplasm | - | - | -
YIL004C_COPII_TransM_ERGL1B_sec_Sec12p_Sar1p_Sec23p_Sec24p_Bet1p_Bos1p_complex: YIL004C_COPII_TransM_ERGL1B_sec_Sec12p_Sar1p_Sec23p_Sec24p_Bet1p_Bos1p_complex Pre budding complex forming for soluble proteins | H2O + GTP + YIL004C -> H+ + phosphate + GDP + YIL004C_COP_coated | endoplasmic reticulum | - | - | -
YIL004C_Mature: YIL004C Mature | YIL004C -> YIL004C_mature | Golgi | - | - | -
YIL016W_misfold_ERAD_sec_Kar2p_complex: YIL016W ERAD misfold sec Kar2p complex | 4 H2O + 4 ATP + YIL016W -> 4 H+ + 4 phosphate + 4 ADP + YIL016W_misf | endoplasmic reticulum | - | - | -
YIL016W_ERAD2B | YIL016W_misf -> YIL016W_misf_G1 | endoplasmic reticulum | - | - | -
YIL016W_ERAD3B: YIL016W_ER no real function3 | YIL016W_misf_G1 -> YIL016W_misf_G2 | endoplasmic reticulum | - | - | -
YIL016W_ERAD4B: YIL016W_ER no real function4 | YIL016W_misf_G2 -> YIL016W_misf_G3 | endoplasmic reticulum | - | - | -
YIL016W_ERAD5B: YIL016W_GPImisfoldII | YIL016W_misf_G3 -> YIL016W_misf_G4 | endoplasmic reticulum | - | - | -
YIL016W_ERADM_sec_Cue1p_Ubc6p_Ubc7p_Hrd1p_Hrd3p_Der1p_complex: YIL016W sec Cue1p Ubc6p Ubc7p Hrd1p Hrd3p Der1p complex | YIL016W_misf_G4 -> YIL016W_misf_G5 | endoplasmic reticulum | - | - | -
YIL016W_ERADM2_sec_Cue1p_Ubc6p_Ubc7p_Doa10p_complex | YIL016W_misf_G4 -> YIL016W_misf_G5 | endoplasmic reticulum | - | - | -
YIL016W_cycle_accumulation | YIL016W_misf -> YIL016W_misf2 | endoplasmic reticulum | - | - | -
YIL016W_cycle_accumulation_sec_acc_Kar2p_complex: YIL016W cycle accumulation sec acc kar2p complex | 40 H2O + 40 ATP + YIL016W_misf2 -> 40 H+ + 40 phosphate + 40 ADP + YIL016W_misfolding_acc | endoplasmic reticulum | - | - | -
YIL016W_ERAD7C_sec_Dsk2p_Rad23p_Uba1p_complex: YIL016W ERAD sec Dsk2p Rad23p Uba1p complex | YIL016W_misf_G6 -> YIL016W_misfolding | cytoplasm | - | - | -
YIL016W_degradation_misfolding_c | YIL016W_misfolding -> YIL016W_subunit | cytoplasm | - | - | -
r_YIL016W_subunit_degradation | 179 H2O + 179 ATP + YIL016W_subunit -> 179 H+ + 179 phosphate + 13 L-glutamate + 3 L-methionine + 5 L-alanine + 3 L-glutamine + 179 ADP + 9 L-aspartate + 6 L-glycine + 10 L-arginine + 9 L-asparagine + 10 L-serine + L-cysteine + 10 L-isoleucine + 4 L-proline + 2 L-threonine + 3 L-tyrosine + 19 L-leucine + 19 L-lysine + 3 L-phenylalanine + 10 L-valine | cytoplasm | - | - | -
YIL016W_COPII_TransM_ERGL1B_sec_Sec12p_Sar1p_Sec23p_Sec24p_Bet1p_Bos1p_complex: YIL016W_COPII_TransM_ERGL1B_sec_Sec12p_Sar1p_Sec23p_Sec24p_Bet1p_Bos1p_complex Pre budding complex forming for soluble proteins | H2O + GTP + YIL016W -> H+ + phosphate + GDP + YIL016W_COP_coated | endoplasmic reticulum | - | - | -
YIL016W_Mature: YIL016W Mature | YIL016W -> YIL016W_mature | Golgi | - | - | -
YIL030C_misfold_ERAD_sec_Kar2p_complex: YIL030C ERAD misfold sec Kar2p complex | 33 H2O + 33 ATP + YIL030C -> 33 H+ + 33 phosphate + 33 ADP + YIL030C_misf | endoplasmic reticulum | - | - | -
YIL030C_ERAD2B | YIL030C_misf -> YIL030C_misf_G1 | endoplasmic reticulum | - | - | -
YIL030C_ERAD3B: YIL030C_ER no real function3 | YIL030C_misf_G1 -> YIL030C_misf_G2 | endoplasmic reticulum | - | - | -
YIL030C_ERAD4B: YIL030C_ER no real function4 | YIL030C_misf_G2 -> YIL030C_misf_G3 | endoplasmic reticulum | - | - | -
YIL030C_ERAD5B: YIL030C_GPImisfoldII | YIL030C_misf_G3 -> YIL030C_misf_G4 | endoplasmic reticulum | - | - | -
YIL030C_ERADM_sec_Cue1p_Ubc6p_Ubc7p_Hrd1p_Hrd3p_Der1p_complex: YIL030C sec Cue1p Ubc6p Ubc7p Hrd1p Hrd3p Der1p complex | YIL030C_misf_G4 -> YIL030C_misf_G5 | endoplasmic reticulum | - | - | -
YIL030C_ERADM2_sec_Cue1p_Ubc6p_Ubc7p_Doa10p_complex | YIL030C_misf_G4 -> YIL030C_misf_G5 | endoplasmic reticulum | - | - | -
YIL030C_cycle_accumulation | YIL030C_misf -> YIL030C_misf2 | endoplasmic reticulum | - | - | -
YIL030C_cycle_accumulation_sec_acc_Kar2p_complex: YIL030C cycle accumulation sec acc kar2p complex | 330 H2O + 330 ATP + YIL030C_misf2 -> 330 H+ + 330 phosphate + 330 ADP + YIL030C_misfolding_acc | endoplasmic reticulum | - | - | -
YIL030C_ERAD7C_sec_Dsk2p_Rad23p_Uba1p_complex: YIL030C ERAD sec Dsk2p Rad23p Uba1p complex | YIL030C_misf_G6 -> YIL030C_misfolding | cytoplasm | - | - | -
YIL030C_degradation_misfolding_c | YIL030C_misfolding -> YIL030C_subunit | cytoplasm | - | - | -
r_YIL030C_subunit_degradation | 1714 H2O + 1714 ATP + YIL030C_subunit -> 1714 H+ + 1714 phosphate + 71 L-glutamate + 39 L-methionine + 75 L-alanine + 41 L-glutamine + 1714 ADP + 74 L-aspartate + 60 L-glycine + 61 L-arginine + 75 L-asparagine + 91 L-serine + 18 L-cysteine + 29 L-histidine + 109 L-isoleucine + 64 L-proline + 59 L-threonine + 18 L-tryptophan + 59 L-tyrosine + 140 L-leucine + 64 L-lysine + 88 L-phenylalanine + 85 L-valine | cytoplasm | - | - | -
YIL030C_COPII_TransM_ERGL1B_sec_Sec12p_Sar1p_Sec23p_Sec24p_Bet1p_Bos1p_complex: YIL030C_COPII_TransM_ERGL1B_sec_Sec12p_Sar1p_Sec23p_Sec24p_Bet1p_Bos1p_complex Pre budding complex forming for soluble proteins | H2O + GTP + YIL030C -> H+ + phosphate + GDP + YIL030C_COP_coated | endoplasmic reticulum | - | - | -
YIL030C_Mature: YIL030C Mature | YIL030C -> YIL030C_mature | Golgi | - | - | -
YIL039W_degradation_misfolding_c | YIL039W_misfolding -> YIL039W_subunit | cytoplasm | - | - | -
r_YIL039W_subunit_degradation | 587 H2O + 587 ATP + YIL039W_subunit -> 587 H+ + 587 phosphate + 30 L-glutamate + 9 L-methionine + 14 L-alanine + 18 L-glutamine + 587 ADP + 29 L-aspartate + 29 L-glycine + 14 L-arginine + 33 L-asparagine + 31 L-serine + 5 L-cysteine + 18 L-histidine + 27 L-isoleucine + 19 L-proline + 30 L-threonine + 16 L-tryptophan + 21 L-tyrosine + 34 L-leucine + 24 L-lysine + 26 L-phenylalanine + 26 L-valine | cytoplasm | - | - | -
YIL039W_GLNG_Golgi_N_linked_glycosylation_I_sec_Och1p_complex: YIL039W M8 GLNG Golgi N linked glycosylation I sec Och1p complex | 5 GDP-alpha-D-mannose + YIL039W_M8 -> 5 GDP + YIL039W_M8_GNG_G1 | Golgi | - | - | -
YIL039W_GLNG_Golgi_N_linked_glycosylation_II_sec_MPOLI_complex: YIL039W M8 GLNG Golgi N linked glycosylation II sec MPOLI complex | 45 GDP-alpha-D-mannose + YIL039W_M8_GNG_G1 -> 45 GDP + YIL039W_M8_GNG_G2 | Golgi | - | - | -
YIL039W_GLNG_Golgi_N_linked_glycosylation_III_sec_MPoLII_complex: YIL039W M8 GLNG Golgi N linked glycosylation III sec MPoLII complex | 150 GDP-alpha-D-mannose + YIL039W_M8_GNG_G2 -> 150 GDP + YIL039W_M8_GNG_G3 | Golgi | - | - | -
YIL039W_GLNG_Golgi_N_linked_glycosylation_II_sec_Mnn1p_Mnn2p_Mnn5p_complex: YIL039W M8 GLNG Golgi N linked glycosylation II sec Mnn1p Mnn2p Mnn5p complex | 5 GDP-alpha-D-mannose + YIL039W_M8_GNG_G3 -> 5 GDP + YIL039W_M8_GNG_G4 | Golgi | - | - | -
YIL039W_Mature: YIL039W_M8_GNG_G4 Mature | YIL039W_M8_GNG_G4 -> YIL039W_M8_GNG_G4_mature | Golgi | - | - | -
YIL076W_misfold_ERAD_sec_Kar2p_complex: YIL076W ERAD misfold sec Kar2p complex | 7 H2O + 7 ATP + YIL076W -> 7 H+ + 7 phosphate + 7 ADP + YIL076W_misf | endoplasmic reticulum | - | - | -
YIL076W_ERAD2B | YIL076W_misf -> YIL076W_misf_G1 | endoplasmic reticulum | - | - | -
YIL076W_ERAD3B: YIL076W_ER no real function3 | YIL076W_misf_G1 -> YIL076W_misf_G2 | endoplasmic reticulum | - | - | -
YIL076W_ERAD4B: YIL076W_ER no real function4 | YIL076W_misf_G2 -> YIL076W_misf_G3 | endoplasmic reticulum | - | - | -
YIL076W_ERAD5B: YIL076W_GPImisfoldII | YIL076W_misf_G3 -> YIL076W_misf_G4 | endoplasmic reticulum | - | - | -
YIL076W_ERADL_sec_Cue1p_Ubc6p_Ubc7p_Yos9p_Hrd1p_Hrd3p_Der1p_Usa1p_complex: YIL076W_Survaliancecplx formation of misfoled protein_Yos9p_Hrd3p_Hrd1p_Usa1p_Der1p | YIL076W_misf_G4 -> YIL076W_misf_G5 | endoplasmic reticulum | - | - | -
YIL076W_cycle_accumulation | YIL076W_misf -> YIL076W_misf2 | endoplasmic reticulum | - | - | -
YIL076W_cycle_accumulation_sec_acc_Kar2p_complex: YIL076W cycle accumulation sec acc kar2p complex | 70 H2O + 70 ATP + YIL076W_misf2 -> 70 H+ + 70 phosphate + 70 ADP + YIL076W_misfolding_acc | endoplasmic reticulum | - | - | -
YIL076W_ERAD7C_sec_Dsk2p_Rad23p_Uba1p_complex: YIL076W ERAD sec Dsk2p Rad23p Uba1p complex | YIL076W_misf_G6 -> YIL076W_misfolding | cytoplasm | - | - | -
YIL076W_degradation_misfolding_c | YIL076W_misfolding -> YIL076W_subunit | cytoplasm | - | - | -
r_YIL076W_subunit_degradation | 384 H2O + 384 ATP + YIL076W_subunit -> 384 H+ + 384 phosphate + 26 L-glutamate + 4 L-methionine + 20 L-alanine + 19 L-glutamine + 384 ADP + 20 L-aspartate + 10 L-glycine + 2 L-arginine + 23 L-asparagine + 14 L-serine + 2 L-cysteine + 5 L-histidine + 15 L-isoleucine + 4 L-proline + 25 L-threonine + L-tryptophan + 17 L-tyrosine + 45 L-leucine + 20 L-lysine + 12 L-phenylalanine + 13 L-valine | cytoplasm | - | - | -
YIL076W_COPII_normal_ERGL1A_sec_Sec12p_Sar1p_Sec23p_Sec24p_Erv29p_Bet1p_Bos1p_complex: YIL076W_s_COPII_normal_ERGL1A_sec_Sec12p_Sar1p_Sec23p_Sec24p_Erv29p_Bet1p_Bos1p_complex Pre budding complex forming for soluble proteins | H2O + GTP + YIL076W -> H+ + phosphate + GDP + YIL076W_COP_coated | endoplasmic reticulum | - | - | -
YIL076W_Mature: YIL076W Mature | YIL076W -> YIL076W_mature | Golgi | - | - | -
YIL076W_transportFromGolgiToOthercompartment: YIL076W mature transportFromGolgiToOthercompartment | YIL076W_mature -> YIL076W_folding | Golgi | - | - | -
YIR022W_degradation_misfolding_c | YIR022W_misfolding -> YIR022W_subunit | cytoplasm | - | - | -
r_YIR022W_subunit_degradation | 189 H2O + 189 ATP + YIR022W_subunit -> 189 H+ + 189 phosphate + 6 L-glutamate + 4 L-methionine + 10 L-alanine + 7 L-glutamine + 189 ADP + 5 L-aspartate + 14 L-glycine + 4 L-arginine + 12 L-asparagine + 8 L-serine + 3 L-histidine + 11 L-isoleucine + 4 L-proline + 5 L-threonine + 3 L-tryptophan + 6 L-tyrosine + 16 L-leucine + 10 L-lysine + 7 L-phenylalanine + 12 L-valine | cytoplasm | - | - | -
YIR022W_GLNG_Golgi_N_linked_glycosylation_I_sec_Och1p_complex: YIR022W M8 GLNG Golgi N linked glycosylation I sec Och1p complex | GDP-alpha-D-mannose + YIR022W_M8 -> GDP + YIR022W_M8_GNG_G1 | Golgi | - | - | -
YIR022W_GLNG_Golgi_N_linked_glycosylation_II_sec_MPOLI_complex: YIR022W M8 GLNG Golgi N linked glycosylation II sec MPOLI complex | 9 GDP-alpha-D-mannose + YIR022W_M8_GNG_G1 -> 9 GDP + YIR022W_M8_GNG_G2 | Golgi | - | - | -
YIR022W_GLNG_Golgi_N_linked_glycosylation_III_sec_MPoLII_complex: YIR022W M8 GLNG Golgi N linked glycosylation III sec MPoLII complex | 30 GDP-alpha-D-mannose + YIR022W_M8_GNG_G2 -> 30 GDP + YIR022W_M8_GNG_G3 | Golgi | - | - | -
YIR022W_GLNG_Golgi_N_linked_glycosylation_II_sec_Mnn1p_Mnn2p_Mnn5p_complex: YIR022W M8 GLNG Golgi N linked glycosylation II sec Mnn1p Mnn2p Mnn5p complex | GDP-alpha-D-mannose + YIR022W_M8_GNG_G3 -> GDP + YIR022W_M8_GNG_G4 | Golgi | - | - | -
YIR022W_Mature: YIR022W_M8_GNG_G4 Mature | YIR022W_M8_GNG_G4 -> YIR022W_M8_GNG_G4_mature | Golgi | - | - | -
YJL002C_degradation_misfolding_c | YJL002C_misfolding -> YJL002C_subunit | cytoplasm | - | - | -
r_YJL002C_subunit_degradation | 590 H2O + 590 ATP + YJL002C_subunit -> 590 H+ + 590 phosphate + 33 L-glutamate + 7 L-methionine + 26 L-alanine + 14 L-glutamine + 590 ADP + 20 L-aspartate + 22 L-glycine + 12 L-arginine + 30 L-asparagine + 44 L-serine + L-cysteine + 11 L-histidine + 30 L-isoleucine + 25 L-proline + 32 L-threonine + 7 L-tryptophan + 21 L-tyrosine + 37 L-leucine + 21 L-lysine + 34 L-phenylalanine + 28 L-valine | cytoplasm | - | - | -
YJL002C_GLNG_Golgi_N_linked_glycosylation_I_sec_Och1p_complex: YJL002C M8 GLNG Golgi N linked glycosylation I sec Och1p complex | 5 GDP-alpha-D-mannose + YJL002C_M8 -> 5 GDP + YJL002C_M8_GNG_G1 | Golgi | - | - | -
YJL002C_GLNG_Golgi_N_linked_glycosylation_II_sec_MPOLI_complex: YJL002C M8 GLNG Golgi N linked glycosylation II sec MPOLI complex | 45 GDP-alpha-D-mannose + YJL002C_M8_GNG_G1 -> 45 GDP + YJL002C_M8_GNG_G2 | Golgi | - | - | -
YJL002C_GLNG_Golgi_N_linked_glycosylation_III_sec_MPoLII_complex: YJL002C M8 GLNG Golgi N linked glycosylation III sec MPoLII complex | 150 GDP-alpha-D-mannose + YJL002C_M8_GNG_G2 -> 150 GDP + YJL002C_M8_GNG_G3 | Golgi | - | - | -
YJL002C_GLNG_Golgi_N_linked_glycosylation_II_sec_Mnn1p_Mnn2p_Mnn5p_complex: YJL002C M8 GLNG Golgi N linked glycosylation II sec Mnn1p Mnn2p Mnn5p complex | 5 GDP-alpha-D-mannose + YJL002C_M8_GNG_G3 -> 5 GDP + YJL002C_M8_GNG_G4 | Golgi | - | - | -
YJL002C_Mature: YJL002C_M8_GNG_G4 Mature | YJL002C_M8_GNG_G4 -> YJL002C_M8_GNG_G4_mature | Golgi | - | - | -
YJL034W_misfold_ERAD_sec_Kar2p_complex: YJL034W ERAD misfold sec Kar2p complex | 17 H2O + 17 ATP + YJL034W -> 17 H+ + 17 phosphate + 17 ADP + YJL034W_misf | endoplasmic reticulum | - | - | -
YJL034W_ERAD2B | YJL034W_misf -> YJL034W_misf_G1 | endoplasmic reticulum | - | - | -
YJL034W_ERAD3B: YJL034W_ER no real function3 | YJL034W_misf_G1 -> YJL034W_misf_G2 | endoplasmic reticulum | - | - | -
YJL034W_ERAD4B: YJL034W_ER no real function4 | YJL034W_misf_G2 -> YJL034W_misf_G3 | endoplasmic reticulum | - | - | -
YJL034W_ERAD5B: YJL034W_GPImisfoldII | YJL034W_misf_G3 -> YJL034W_misf_G4 | endoplasmic reticulum | - | - | -
YJL034W_ERADL_sec_Cue1p_Ubc6p_Ubc7p_Yos9p_Hrd1p_Hrd3p_Der1p_Usa1p_complex: YJL034W_Survaliancecplx formation of misfoled protein_Yos9p_Hrd3p_Hrd1p_Usa1p_Der1p | YJL034W_misf_G4 -> YJL034W_misf_G5 | endoplasmic reticulum | - | - | -
YJL034W_cycle_accumulation | YJL034W_misf -> YJL034W_misf2 | endoplasmic reticulum | - | - | -
YJL034W_cycle_accumulation_sec_acc_Kar2p_complex: YJL034W cycle accumulation sec acc kar2p complex | 170 H2O + 170 ATP + YJL034W_misf2 -> 170 H+ + 170 phosphate + 170 ADP + YJL034W_misfolding_acc | endoplasmic reticulum | - | - | -
YJL034W_ERAD7C_sec_Dsk2p_Rad23p_Uba1p_complex: YJL034W ERAD sec Dsk2p Rad23p Uba1p complex | YJL034W_misf_G6 -> YJL034W_misfolding | cytoplasm | - | - | -
YJL034W_degradation_misfolding_c | YJL034W_misfolding -> YJL034W_subunit | cytoplasm | - | - | -
r_YJL034W_subunit_degradation | 832 H2O + 832 ATP + YJL034W_subunit -> 832 H+ + 832 phosphate + 55 L-glutamate + 9 L-methionine + 55 L-alanine + 20 L-glutamine + 832 ADP + 59 L-aspartate + 51 L-glycine + 18 L-arginine + 31 L-asparagine + 34 L-serine + L-cysteine + 7 L-histidine + 42 L-isoleucine + 18 L-proline + 40 L-threonine + L-tryptophan + 17 L-tyrosine + 53 L-leucine + 59 L-lysine + 21 L-phenylalanine + 50 L-valine | cytoplasm | - | - | -
YJL034W_COPII_normal_ERGL1A_sec_Sec12p_Sar1p_Sec23p_Sec24p_Erv29p_Bet1p_Bos1p_complex: YJL034W_s_COPII_normal_ERGL1A_sec_Sec12p_Sar1p_Sec23p_Sec24p_Erv29p_Bet1p_Bos1p_complex Pre budding complex forming for soluble proteins | H2O + GTP + YJL034W -> H+ + phosphate + GDP + YJL034W_COP_coated | endoplasmic reticulum | - | - | -
YJL034W_Mature: YJL034W Mature | YJL034W -> YJL034W_mature | Golgi | - | - | -
YJL034W_GLER3_Final_demand: YJL034W_mature_GLER3_final demand | YJL034W_mature -> YJL034W_folding | endoplasmic reticulum | - | - | -
sec_BIP_NEFS_complex_formation | YJL034W_folding + YOL031C_folding + YKL073W_folding -> sec_BIP_NEFS_complex | endoplasmic reticulum | - | - | -
sec_Kar2p_complex_formation | YJL034W_folding -> sec_Kar2p_complex | endoplasmic reticulum | - | - | -
sec_acc_Kar2p_complex_formation | YJL034W_folding -> sec_acc_Kar2p_complex | endoplasmic reticulum | - | - | -
YJL183W_misfold_ERAD_sec_Kar2p_complex: YJL183W ERAD misfold sec Kar2p complex | 11 H2O + 11 ATP + YJL183W -> 11 H+ + 11 phosphate + 11 ADP + YJL183W_misf | endoplasmic reticulum | - | - | -
YJL183W_ERAD2B | YJL183W_misf -> YJL183W_misf_G1 | endoplasmic reticulum | - | - | -
YJL183W_ERAD3B: YJL183W_ER no real function3 | YJL183W_misf_G1 -> YJL183W_misf_G2 | endoplasmic reticulum | - | - | -
YJL183W_ERAD4B: YJL183W_ER no real function4 | YJL183W_misf_G2 -> YJL183W_misf_G3 | endoplasmic reticulum | - | - | -
YJL183W_ERAD5B: YJL183W_GPImisfoldII | YJL183W_misf_G3 -> YJL183W_misf_G4 | endoplasmic reticulum | - | - | -
YJL183W_ERADL_sec_Cue1p_Ubc6p_Ubc7p_Yos9p_Hrd1p_Hrd3p_Der1p_Usa1p_complex: YJL183W_Survaliancecplx formation of misfoled protein_Yos9p_Hrd3p_Hrd1p_Usa1p_Der1p | YJL183W_misf_G4 -> YJL183W_misf_G5 | endoplasmic reticulum | - | - | -
YJL183W_cycle_accumulation | YJL183W_misf -> YJL183W_misf2 | endoplasmic reticulum | - | - | -
YJL183W_cycle_accumulation_sec_acc_Kar2p_complex: YJL183W cycle accumulation sec acc kar2p complex | 110 H2O + 110 ATP + YJL183W_misf2 -> 110 H+ + 110 phosphate + 110 ADP + YJL183W_misfolding_acc | endoplasmic reticulum | - | - | -
YJL183W_ERAD7C_sec_Dsk2p_Rad23p_Uba1p_complex: YJL183W ERAD sec Dsk2p Rad23p Uba1p complex | YJL183W_misf_G6 -> YJL183W_misfolding | cytoplasm | - | - | -
YJL183W_degradation_misfolding_c | YJL183W_misfolding -> YJL183W_subunit | cytoplasm | - | - | -
r_YJL183W_subunit_degradation | 521 H2O + 521 ATP + YJL183W_subunit -> 521 H+ + 521 phosphate + 20 L-glutamate + 6 L-methionine + 29 L-alanine + 15 L-glutamine + 521 ADP + 24 L-aspartate + 21 L-glycine + 14 L-arginine + 23 L-asparagine + 28 L-serine + 3 L-cysteine + 14 L-histidine + 33 L-isoleucine + 17 L-proline + 15 L-threonine + 3 L-tryptophan + 23 L-tyrosine + 42 L-leucine + 28 L-lysine + 19 L-phenylalanine + 25 L-valine | cytoplasm | - | - | -
YJL183W_COPII_TransM_ERGL1B_sec_Sec12p_Sar1p_Sec23p_Sec24p_Bet1p_Bos1p_complex: YJL183W_COPII_TransM_ERGL1B_sec_Sec12p_Sar1p_Sec23p_Sec24p_Bet1p_Bos1p_complex Pre budding complex forming for soluble proteins | H2O + GTP + YJL183W -> H+ + phosphate + GDP + YJL183W_COP_coated | endoplasmic reticulum | - | - | -
YJL183W_Mature: YJL183W Mature | YJL183W -> YJL183W_mature | Golgi | - | - | -
YJL183W_transportFromGolgiToOthercompartment: YJL183W mature transportFromGolgiToOthercompartment | YJL183W_mature -> YJL183W_folding | Golgi | - | - | -
YJL186W_degradation_misfolding_c | YJL186W_misfolding -> YJL186W_subunit | cytoplasm | - | - | -
r_YJL186W_subunit_degradation | 724 H2O + 724 ATP + YJL186W_subunit -> 724 H+ + 724 phosphate + 26 L-glutamate + 12 L-methionine + 25 L-alanine + 18 L-glutamine + 724 ADP + 45 L-aspartate + 33 L-glycine + 19 L-arginine + 33 L-asparagine + 43 L-serine + 6 L-cysteine + 16 L-histidine + 28 L-isoleucine + 26 L-proline + 32 L-threonine + 7 L-tryptophan + 29 L-tyrosine + 51 L-leucine + 42 L-lysine + 38 L-phenylalanine + 29 L-valine | cytoplasm | - | - | -
YJL186W_GLNG_Golgi_N_linked_glycosylation_I_sec_Och1p_complex: YJL186W M8 GLNG Golgi N linked glycosylation I sec Och1p complex | 4 GDP-alpha-D-mannose + YJL186W_M8 -> 4 GDP + YJL186W_M8_GNG_G1 | Golgi | - | - | -
YJL186W_GLNG_Golgi_N_linked_glycosylation_II_sec_MPOLI_complex: YJL186W M8 GLNG Golgi N linked glycosylation II sec MPOLI complex | 36 GDP-alpha-D-mannose + YJL186W_M8_GNG_G1 -> 36 GDP + YJL186W_M8_GNG_G2 | Golgi | - | - | -
YJL186W_GLNG_Golgi_N_linked_glycosylation_III_sec_MPoLII_complex: YJL186W M8 GLNG Golgi N linked glycosylation III sec MPoLII complex | 120 GDP-alpha-D-mannose + YJL186W_M8_GNG_G2 -> 120 GDP + YJL186W_M8_GNG_G3 | Golgi | - | - | -
YJL186W_GLNG_Golgi_N_linked_glycosylation_II_sec_Mnn1p_Mnn2p_Mnn5p_complex: YJL186W M8 GLNG Golgi N linked glycosylation II sec Mnn1p Mnn2p Mnn5p complex | 4 GDP-alpha-D-mannose + YJL186W_M8_GNG_G3 -> 4 GDP + YJL186W_M8_GNG_G4 | Golgi | - | - | -
YJL186W_Mature: YJL186W_M8_GNG_G4 Mature | YJL186W_M8_GNG_G4 -> YJL186W_M8_GNG_G4_mature | Golgi | - | - | -
YJL186W_transportFromGolgiToOthercompartment: YJL186W M8 GNG G4 mature transportFromGolgiToOthercompartment | YJL186W_M8_GNG_G4_mature -> YJL186W_folding | Golgi | - | - | -
YJR010C_A_misfold_ERAD_sec_Kar2p_complex: YJR010C A ERAD misfold sec Kar2p complex | 2 H2O + 2 ATP + YJR010C_A -> 2 H+ + 2 phosphate + 2 ADP + YJR010C_A_misf | endoplasmic reticulum | - | - | -
YJR010C_A_ERAD2B | YJR010C_A_misf -> YJR010C_A_misf_G1 | endoplasmic reticulum | - | - | -
YJR010C_A_ERAD3B: YJR010C_A_ER no real function3 | YJR010C_A_misf_G1 -> YJR010C_A_misf_G2 | endoplasmic reticulum | - | - | -
YJR010C_A_ERAD4B: YJR010C_A_ER no real function4 | YJR010C_A_misf_G2 -> YJR010C_A_misf_G3 | endoplasmic reticulum | - | - | -
YJR010C_A_ERAD5B: YJR010C A GPImisfoldII | YJR010C_A_misf_G3 -> YJR010C_A_misf_G4 | endoplasmic reticulum | - | - | -
YJR010C_A_ERADM_sec_Cue1p_Ubc6p_Ubc7p_Hrd1p_Hrd3p_Der1p_complex: YJR010C A sec Cue1p Ubc6p Ubc7p Hrd1p Hrd3p Der1p complex | YJR010C_A_misf_G4 -> YJR010C_A_misf_G5 | endoplasmic reticulum | - | - | -
YJR010C_A_ERADM2_sec_Cue1p_Ubc6p_Ubc7p_Doa10p_complex | YJR010C_A_misf_G4 -> YJR010C_A_misf_G5 | endoplasmic reticulum | - | - | -
YJR010C_A_cycle_accumulation | YJR010C_A_misf -> YJR010C_A_misf2 | endoplasmic reticulum | - | - | -
YJR010C_A_cycle_accumulation_sec_acc_Kar2p_complex: YJR010C A cycle accumulation sec acc kar2p complex | 20 H2O + 20 ATP + YJR010C_A_misf2 -> 20 H+ + 20 phosphate + 20 ADP + YJR010C_A_misfolding_acc | endoplasmic reticulum | - | - | -
YJR010C_A_ERAD7C_sec_Dsk2p_Rad23p_Uba1p_complex: YJR010C A ERAD sec Dsk2p Rad23p Uba1p complex | YJR010C_A_misf_G6 -> YJR010C_A_misfolding | cytoplasm | - | - | -
YJR010C_A_degradation_misfolding_c | YJR010C_A_misfolding -> YJR010C_A_subunit | cytoplasm | - | - | -
r_YJR010C_A_subunit_degradation | 94 H2O + 94 ATP + YJR010C_A_subunit -> 94 H+ + 94 phosphate + 2 L-glutamate + 2 L-methionine + 6 L-alanine + 7 L-glutamine + 94 ADP + 2 L-aspartate + 3 L-glycine + 2 L-arginine + 2 L-asparagine + 3 L-serine + 3 L-cysteine + 7 L-isoleucine + 3 L-proline + 3 L-threonine + 2 L-tryptophan + 4 L-tyrosine + 10 L-leucine + 6 L-lysine + 2 L-phenylalanine + 5 L-valine | cytoplasm | - | - | -
YJR010C_A_COPII_TransM_ERGL1B_sec_Sec12p_Sar1p_Sec23p_Sec24p_Bet1p_Bos1p_complex: YJR010C_A_COPII_TransM_ERGL1B_sec_Sec12p_Sar1p_Sec23p_Sec24p_Bet1p_Bos1p_complex Pre budding complex forming for soluble proteins | H2O + GTP + YJR010C_A -> H+ + phosphate + GDP + YJR010C_A_COP_coated | endoplasmic reticulum | - | - | -
YJR010C_A_Mature: YJR010C_A Mature | YJR010C_A -> YJR010C_A_mature | Golgi | - | - | -
YJR075W_degradation_misfolding_c | YJR075W_misfolding -> YJR075W_subunit | cytoplasm | - | - | -
r_YJR075W_subunit_degradation | 487 H2O + 487 ATP + YJR075W_subunit -> 487 H+ + 487 phosphate + 22 L-glutamate + 5 L-methionine + 16 L-alanine + 25 L-glutamine + 487 ADP + 24 L-aspartate + 13 L-glycine + 17 L-arginine + 22 L-asparagine + 23 L-serine + L-cysteine + 13 L-histidine + 34 L-isoleucine + 21 L-proline + 18 L-threonine + 10 L-tryptophan + 10 L-tyrosine + 34 L-leucine + 25 L-lysine + 23 L-phenylalanine + 20 L-valine | cytoplasm | - | - | -
YJR075W_GLNG_Golgi_N_linked_glycosylation_I_sec_Och1p_complex: YJR075W M8 GLNG Golgi N linked glycosylation I sec Och1p complex | GDP-alpha-D-mannose + YJR075W_M8 -> GDP + YJR075W_M8_GNG_G1 | Golgi | - | - | -
YJR075W_GLNG_Golgi_N_linked_glycosylation_II_sec_MPOLI_complex: YJR075W M8 GLNG Golgi N linked glycosylation II sec MPOLI complex | 9 GDP-alpha-D-mannose + YJR075W_M8_GNG_G1 -> 9 GDP + YJR075W_M8_GNG_G2 | Golgi | - | - | -
YJR075W_GLNG_Golgi_N_linked_glycosylation_III_sec_MPoLII_complex: YJR075W M8 GLNG Golgi N linked glycosylation III sec MPoLII complex | 30 GDP-alpha-D-mannose + YJR075W_M8_GNG_G2 -> 30 GDP + YJR075W_M8_GNG_G3 | Golgi | - | - | -
YJR075W_GLNG_Golgi_N_linked_glycosylation_II_sec_Mnn1p_Mnn2p_Mnn5p_complex: YJR075W M8 GLNG Golgi N linked glycosylation II sec Mnn1p Mnn2p Mnn5p complex | GDP-alpha-D-mannose + YJR075W_M8_GNG_G3 -> GDP + YJR075W_M8_GNG_G4 | Golgi | - | - | -
YJR075W_Mature: YJR075W_M8_GNG_G4 Mature | YJR075W_M8_GNG_G4 -> YJR075W_M8_GNG_G4_mature | Golgi | - | - | -
YJR075W_transportFromGolgiToOthercompartment: YJR075W M8 GNG G4 mature transportFromGolgiToOthercompartment | YJR075W_M8_GNG_G4_mature -> YJR075W_folding | Golgi | - | - | -
YKL073W_degradation_misfolding_c | YKL073W_misfolding -> YKL073W_subunit | cytoplasm | - | - | -
r_YKL073W_subunit_degradation | 1119 H2O + 1119 ATP + YKL073W_subunit -> 1119 H+ + 1119 phosphate + 84 L-glutamate + 15 L-methionine + 43 L-alanine + 35 L-glutamine + 1119 ADP + 52 L-aspartate + 40 L-glycine + 37 L-arginine + 57 L-asparagine + 76 L-serine + 3 L-cysteine + 14 L-histidine + 62 L-isoleucine + 29 L-proline + 50 L-threonine + 2 L-tryptophan + 21 L-tyrosine + 87 L-leucine + 68 L-lysine + 39 L-phenylalanine + 48 L-valine | cytoplasm | - | - | -
YKL073W_GLNG_Golgi_N_linked_glycosylation_I_sec_Och1p_complex: YKL073W M8 GLNG Golgi N linked glycosylation I sec Och1p complex | 7 GDP-alpha-D-mannose + YKL073W_M8 -> 7 GDP + YKL073W_M8_GNG_G1 | Golgi | - | - | -
YKL073W_GLNG_Golgi_N_linked_glycosylation_II_sec_MPOLI_complex: YKL073W M8 GLNG Golgi N linked glycosylation II sec MPOLI complex | 63 GDP-alpha-D-mannose + YKL073W_M8_GNG_G1 -> 63 GDP + YKL073W_M8_GNG_G2 | Golgi | - | - | -
YKL073W_GLNG_Golgi_N_linked_glycosylation_III_sec_MPoLII_complex: YKL073W M8 GLNG Golgi N linked glycosylation III sec MPoLII complex | 210 GDP-alpha-D-mannose + YKL073W_M8_GNG_G2 -> 210 GDP + YKL073W_M8_GNG_G3 | Golgi | - | - | -
YKL073W_GLNG_Golgi_N_linked_glycosylation_II_sec_Mnn1p_Mnn2p_Mnn5p_complex: YKL073W M8 GLNG Golgi N linked glycosylation II sec Mnn1p Mnn2p Mnn5p complex | 7 GDP-alpha-D-mannose + YKL073W_M8_GNG_G3 -> 7 GDP + YKL073W_M8_GNG_G4 | Golgi | - | - | -
YKL073W_Mature: YKL073W_M8_GNG_G4 Mature | YKL073W_M8_GNG_G4 -> YKL073W_M8_GNG_G4_mature | Golgi | - | - | -
YKL073W_GLER3_Final_demand: YKL073W_M8_GNG_G4_mature_GLER3_final demand | YKL073W_mature -> YKL073W_folding | endoplasmic reticulum | - | - | -
YKL122C_folding_n: YKL122C folding into n | YKL122C_peptide -> YKL122C_folding | nucleus | - | - | -
YKL122C_misfold_n: YKL122C Misfolding | YKL122C_folding -> YKL122C_misfolding | nucleus | - | - | -
YKL122C_degradation_misfolding_n: YKL122C Misfolding | YKL122C_misfolding -> YKL122C_subunit | nucleus | - | - | -
YKL135C_misfold_ERAD_sec_Kar2p_complex: YKL135C ERAD misfold sec Kar2p complex | 18 H2O + 18 ATP + YKL135C -> 18 H+ + 18 phosphate + 18 ADP + YKL135C_misf | endoplasmic reticulum | - | - | -
YKL135C_ERAD2B | YKL135C_misf -> YKL135C_misf_G1 | endoplasmic reticulum | - | - | -
YKL135C_ERAD3B: YKL135C_ER no real function3 | YKL135C_misf_G1 -> YKL135C_misf_G2 | endoplasmic reticulum | - | - | -
YKL135C_ERAD4B: YKL135C_ER no real function4 | YKL135C_misf_G2 -> YKL135C_misf_G3 | endoplasmic reticulum | - | - | -
YKL135C_ERAD5B: YKL135C_GPImisfoldII | YKL135C_misf_G3 -> YKL135C_misf_G4 | endoplasmic reticulum | - | - | -
YKL135C_ERADL_sec_Cue1p_Ubc6p_Ubc7p_Yos9p_Hrd1p_Hrd3p_Der1p_Usa1p_complex: YKL135C_Survaliancecplx formation of misfoled protein_Yos9p_Hrd3p_Hrd1p_Usa1p_Der1p | YKL135C_misf_G4 -> YKL135C_misf_G5 | endoplasmic reticulum | - | - | -
YKL135C_cycle_accumulation | YKL135C_misf -> YKL135C_misf2 | endoplasmic reticulum | - | - | -
YKL135C_cycle_accumulation_sec_acc_Kar2p_complex: YKL135C cycle accumulation sec acc kar2p complex | 180 H2O + 180 ATP + YKL135C_misf2 -> 180 H+ + 180 phosphate + 180 ADP + YKL135C_misfolding_acc | endoplasmic reticulum | - | - | -
YKL135C_ERAD7C_sec_Dsk2p_Rad23p_Uba1p_complex: YKL135C ERAD sec Dsk2p Rad23p Uba1p complex | YKL135C_misf_G6 -> YKL135C_misfolding | cytoplasm | - | - | -
YKL135C_degradation_misfolding_c | YKL135C_misfolding -> YKL135C_subunit | cytoplasm | - | - | -
r_YKL135C_subunit_degradation | 943 H2O + 943 ATP + YKL135C_subunit -> 943 H+ + 943 phosphate + 47 L-glutamate + 25 L-methionine + 41 L-alanine + 31 L-glutamine + 943 ADP + 52 L-aspartate + 24 L-glycine + 26 L-arginine + 43 L-asparagine + 51 L-serine + 14 L-cysteine + 11 L-histidine + 54 L-isoleucine + 27 L-proline + 39 L-threonine + 4 L-tryptophan + 19 L-tyrosine + 99 L-leucine + 50 L-lysine + 20 L-phenylalanine + 50 L-valine | cytoplasm | - | - | -
YKL135C_COPII_normal_ERGL1A_sec_Sec12p_Sar1p_Sec23p_Sec24p_Erv29p_Bet1p_Bos1p_complex: YKL135C_s_COPII_normal_ERGL1A_sec_Sec12p_Sar1p_Sec23p_Sec24p_Erv29p_Bet1p_Bos1p_complex Pre budding complex forming for soluble proteins | H2O + GTP + YKL135C -> H+ + phosphate + GDP + YKL135C_COP_coated | endoplasmic reticulum | - | - | -
YKL135C_Mature: YKL135C Mature | YKL135C -> YKL135C_mature | Golgi | - | - | -
YKL154W_misfold_ERAD_sec_Kar2p_complex: YKL154W ERAD misfold sec Kar2p complex | 6 H2O + 6 ATP + YKL154W -> 6 H+ + 6 phosphate + 6 ADP + YKL154W_misf | endoplasmic reticulum | - | - | -
YKL154W_ERAD2B | YKL154W_misf -> YKL154W_misf_G1 | endoplasmic reticulum | - | - | -
YKL154W_ERAD3B: YKL154W_ER no real function3 | YKL154W_misf_G1 -> YKL154W_misf_G2 | endoplasmic reticulum | - | - | -
YKL154W_ERAD4B: YKL154W_ER no real function4 | YKL154W_misf_G2 -> YKL154W_misf_G3 | endoplasmic reticulum | - | - | -
YKL154W_ERAD5B: YKL154W_GPImisfoldII | YKL154W_misf_G3 -> YKL154W_misf_G4 | endoplasmic reticulum | - | - | -
YKL154W_ERADM_sec_Cue1p_Ubc6p_Ubc7p_Hrd1p_Hrd3p_Der1p_complex: YKL154W sec Cue1p Ubc6p Ubc7p Hrd1p Hrd3p Der1p complex | YKL154W_misf_G4 -> YKL154W_misf_G5 | endoplasmic reticulum | - | - | -
YKL154W_ERADM2_sec_Cue1p_Ubc6p_Ubc7p_Doa10p_complex | YKL154W_misf_G4 -> YKL154W_misf_G5 | endoplasmic reticulum | - | - | -
YKL154W_cycle_accumulation | YKL154W_misf -> YKL154W_misf2 | endoplasmic reticulum | - | - | -
YKL154W_cycle_accumulation_sec_acc_Kar2p_complex: YKL154W cycle accumulation sec acc kar2p complex | 60 H2O + 60 ATP + YKL154W_misf2 -> 60 H+ + 60 phosphate + 60 ADP + YKL154W_misfolding_acc | endoplasmic reticulum | - | - | -
YKL154W_ERAD7C_sec_Dsk2p_Rad23p_Uba1p_complex: YKL154W ERAD sec Dsk2p Rad23p Uba1p complex | YKL154W_misf_G6 -> YKL154W_misfolding | cytoplasm | - | - | -
YKL154W_degradation_misfolding_c | YKL154W_misfolding -> YKL154W_subunit | cytoplasm | - | - | -
r_YKL154W_subunit_degradation | 289 H2O + 289 ATP + YKL154W_subunit -> 289 H+ + 289 phosphate + 17 L-glutamate + 2 L-methionine + 14 L-alanine + 8 L-glutamine + 289 ADP + 14 L-aspartate + 10 L-glycine + 9 L-arginine + 8 L-asparagine + 23 L-serine + 2 L-cysteine + L-histidine + 17 L-isoleucine + 8 L-proline + 16 L-threonine + 2 L-tryptophan + 5 L-tyrosine + 21 L-leucine + 23 L-lysine + 8 L-phenylalanine + 16 L-valine | cytoplasm | - | - | -
YKL154W_COPII_TransM_ERGL1B_sec_Sec12p_Sar1p_Sec23p_Sec24p_Bet1p_Bos1p_complex: YKL154W_COPII_TransM_ERGL1B_sec_Sec12p_Sar1p_Sec23p_Sec24p_Bet1p_Bos1p_complex Pre budding complex forming for soluble proteins | H2O + GTP + YKL154W -> H+ + phosphate + GDP + YKL154W_COP_coated | endoplasmic reticulum | - | - | -
YKL154W_Mature: YKL154W Mature | YKL154W -> YKL154W_mature | Golgi | - | - | -
YKR068C_misfold_ERAD_sec_Kar2p_complex: YKR068C ERAD misfold sec Kar2p complex | 5 H2O + 5 ATP + YKR068C -> 5 H+ + 5 phosphate + 5 ADP + YKR068C_misf | endoplasmic reticulum | - | - | -
YKR068C_ERAD2B | YKR068C_misf -> YKR068C_misf_G1 | endoplasmic reticulum | - | - | -
YKR068C_ERAD3B: YKR068C_ER no real function3 | YKR068C_misf_G1 -> YKR068C_misf_G2 | endoplasmic reticulum | - | - | -
YKR068C_ERAD4B: YKR068C_ER no real function4 | YKR068C_misf_G2 -> YKR068C_misf_G3 | endoplasmic reticulum | - | - | -
YKR068C_ERAD5B: YKR068C_GPImisfoldII | YKR068C_misf_G3 -> YKR068C_misf_G4 | endoplasmic reticulum | - | - | -
YKR068C_ERADL_sec_Cue1p_Ubc6p_Ubc7p_Yos9p_Hrd1p_Hrd3p_Der1p_Usa1p_complex: YKR068C_Survaliancecplx formation of misfoled protein_Yos9p_Hrd3p_Hrd1p_Usa1p_Der1p | YKR068C_misf_G4 -> YKR068C_misf_G5 | endoplasmic reticulum | - | - | -
YKR068C_cycle_accumulation | YKR068C_misf -> YKR068C_misf2 | endoplasmic reticulum | - | - | -
YKR068C_cycle_accumulation_sec_acc_Kar2p_complex: YKR068C cycle accumulation sec acc kar2p complex | 50 H2O + 50 ATP + YKR068C_misf2 -> 50 H+ + 50 phosphate + 50 ADP + YKR068C_misfolding_acc | endoplasmic reticulum | - | - | -
YKR068C_ERAD7C_sec_Dsk2p_Rad23p_Uba1p_complex: YKR068C ERAD sec Dsk2p Rad23p Uba1p complex | YKR068C_misf_G6 -> YKR068C_misfolding | cytoplasm | - | - | -
YKR068C_degradation_misfolding_c | YKR068C_misfolding -> YKR068C_subunit | cytoplasm | - | - | -
r_YKR068C_subunit_degradation | 250 H2O + 250 ATP + YKR068C_subunit -> 250 H+ + 250 phosphate + 14 L-glutamate + 7 L-methionine + 7 L-alanine + 5 L-glutamine + 250 ADP + 14 L-aspartate + 8 L-glycine + 7 L-arginine + 13 L-asparagine + 14 L-serine + 6 L-cysteine + 2 L-histidine + 15 L-isoleucine + 5 L-proline + 12 L-threonine + 4 L-tryptophan + 5 L-tyrosine + 23 L-leucine + 14 L-lysine + 8 L-phenylalanine + 11 L-valine | cytoplasm | - | - | -
YKR068C_COPII_normal_ERGL1A_sec_Sec12p_Sar1p_Sec23p_Sec24p_Erv29p_Bet1p_Bos1p_complex: YKR068C_s_COPII_normal_ERGL1A_sec_Sec12p_Sar1p_Sec23p_Sec24p_Erv29p_Bet1p_Bos1p_complex Pre budding complex forming for soluble proteins | H2O + GTP + YKR068C -> H+ + phosphate + GDP + YKR068C_COP_coated | endoplasmic reticulum | - | - | -
YKR068C_Mature: YKR068C Mature | YKR068C -> YKR068C_mature | Golgi | - | - | -
YKR068C_transportFromGolgiToOthercompartment: YKR068C mature transportFromGolgiToOthercompartment | YKR068C_mature -> YKR068C_folding | Golgi | - | - | -
YLR066W_degradation_misfolding_c | YLR066W_misfolding -> YLR066W_subunit | cytoplasm | - | - | -
r_YLR066W_subunit_degradation | 211 H2O + 211 ATP + YLR066W_subunit -> 211 H+ + 211 phosphate + 8 L-glutamate + 4 L-methionine + 5 L-alanine + 4 L-glutamine + 211 ADP + 11 L-aspartate + 7 L-glycine + 4 L-arginine + 16 L-asparagine + 11 L-serine + L-histidine + 11 L-isoleucine + 3 L-proline + 13 L-threonine + 5 L-tryptophan + 8 L-tyrosine + 12 L-leucine + 16 L-lysine + 9 L-phenylalanine + 16 L-valine | cytoplasm | - | - | -
YLR066W_GLNG_Golgi_N_linked_glycosylation_I_sec_Och1p_complex: YLR066W M8 GLNG Golgi N linked glycosylation I sec Och1p complex | 2 GDP-alpha-D-mannose + YLR066W_M8 -> 2 GDP + YLR066W_M8_GNG_G1 | Golgi | - | - | -
YLR066W_GLNG_Golgi_N_linked_glycosylation_II_sec_MPOLI_complex: YLR066W M8 GLNG Golgi N linked glycosylation II sec MPOLI complex | 18 GDP-alpha-D-mannose + YLR066W_M8_GNG_G1 -> 18 GDP + YLR066W_M8_GNG_G2 | Golgi | - | - | -
YLR066W_GLNG_Golgi_N_linked_glycosylation_III_sec_MPoLII_complex: YLR066W M8 GLNG Golgi N linked glycosylation III sec MPoLII complex | 60 GDP-alpha-D-mannose + YLR066W_M8_GNG_G2 -> 60 GDP + YLR066W_M8_GNG_G3 | Golgi | - | - | -
YLR066W_GLNG_Golgi_N_linked_glycosylation_II_sec_Mnn1p_Mnn2p_Mnn5p_complex: YLR066W M8 GLNG Golgi N linked glycosylation II sec Mnn1p Mnn2p Mnn5p complex | 2 GDP-alpha-D-mannose + YLR066W_M8_GNG_G3 -> 2 GDP + YLR066W_M8_GNG_G4 | Golgi | - | - | -
YLR066W_Mature: YLR066W_M8_GNG_G4 Mature | YLR066W_M8_GNG_G4 -> YLR066W_M8_GNG_G4_mature | Golgi | - | - | -
YLR078C_misfold_ERAD_sec_Kar2p_complex: YLR078C ERAD misfold sec Kar2p complex | 6 H2O + 6 ATP + YLR078C -> 6 H+ + 6 phosphate + 6 ADP + YLR078C_misf | endoplasmic reticulum | - | - | -
YLR078C_ERAD2B | YLR078C_misf -> YLR078C_misf_G1 | endoplasmic reticulum | - | - | -
YLR078C_ERAD3B: YLR078C_ER no real function3 | YLR078C_misf_G1 -> YLR078C_misf_G2 | endoplasmic reticulum | - | - | -
YLR078C_ERAD4B: YLR078C_ER no real function4 | YLR078C_misf_G2 -> YLR078C_misf_G3 | endoplasmic reticulum | - | - | -
YLR078C_ERAD5B: YLR078C_GPImisfoldII | YLR078C_misf_G3 -> YLR078C_misf_G4 | endoplasmic reticulum | - | - | -
YLR078C_ERADM_sec_Cue1p_Ubc6p_Ubc7p_Hrd1p_Hrd3p_Der1p_complex: YLR078C sec Cue1p Ubc6p Ubc7p Hrd1p Hrd3p Der1p complex | YLR078C_misf_G4 -> YLR078C_misf_G5 | endoplasmic reticulum | - | - | -
YLR078C_ERADM2_sec_Cue1p_Ubc6p_Ubc7p_Doa10p_complex | YLR078C_misf_G4 -> YLR078C_misf_G5 | endoplasmic reticulum | - | - | -